ethylbenzene degradation (anaerobic) in an organism or community that the file does not name
Subsystem of filtered-Reactions.tbl (DriesClose/Validation-PaRMMoSaHN), a genome-scale metabolic model of an organism or community that the file does not name. It holds 19 reactions and 2 genes.

1. Succinyl-CoA:acetyl-CoA C-acyltransferase (rxn00598_c0), EC 2.3.1.9, 2.3.1.16
   CoA + 3-Oxoadipyl-CoA → Acetyl-CoA + Succinyl-CoA  (cytosol)
   Genes: EGBHEG_13825 or EGBHEG_24725

2. acetyl-CoA:propanoyl-CoA 2-C-acetyltransferase (rxn00676_c0), EC 2.3.1.9, 2.3.1.16
   Acetyl-CoA + Propionyl-CoA ⇌ CoA + 2-Methylacetoacetyl-CoA  (cytosol)
   Genes: EGBHEG_13825 or EGBHEG_24725

3. butanoyl-CoA:acetyl-CoA C-butanoyltransferase (rxn00874_c0), EC 2.3.1.9, 2.3.1.16
   Acetyl-CoA + Butyryl-CoA ⇌ CoA + 3-Oxohexanoyl-CoA  (cytosol)
   Genes: EGBHEG_13825 or EGBHEG_24725

4. Octanoyl-CoA:acetyl-CoA C-acyltransferase (rxn02680_c0), EC 2.3.1.9, 2.3.1.16
   Acetyl-CoA + Octanoyl-CoA ⇌ CoA + 3-Oxodecanoyl-CoA  (cytosol)
   Genes: EGBHEG_13825 or EGBHEG_24725

5. myristoyl-CoA:acetylCoA C-myristoyltransferase (rxn02804_c0), EC 2.3.1.9, 2.3.1.16
   Acetyl-CoA + Myristoyl-CoA ⇌ CoA + 3-Oxopalmitoyl-CoA  (cytosol)
   Genes: EGBHEG_13825 or EGBHEG_24725

6. Decanoyl-CoA:acetyl-CoA C-acyltransferase (rxn03243_c0), EC 2.3.1.9, 2.3.1.16
   Acetyl-CoA + Decanoyl-CoA ⇌ CoA + 3-Oxododecanoyl-CoA  (cytosol)
   Genes: EGBHEG_13825 or EGBHEG_24725

7. Hexanoyl-CoA:acetyl-CoA C-acyltransferase (rxn03248_c0), EC 2.3.1.9, 2.3.1.16
   Acetyl-CoA + Hexanoyl-CoA ⇌ CoA + 3-Oxooctanoyl-CoA  (cytosol)
   Genes: EGBHEG_13825 or EGBHEG_24725

8. rxn03796 (rxn03796_c0), EC 2.3.1.9, 2.3.1.16
   CoA + Benzoyl acetyl-CoA ⇌ H+ + Acetyl-CoA + Benzoyl-CoA  (cytosol)
   Genes: EGBHEG_13825 or EGBHEG_24725

9. Acyl-CoA:acetyl-CoA C-acyltransferase (rxn05831_c0), EC 2.3.1.9, 2.3.1.16
   Acetyl-CoA + Acyl-CoA ⇌ CoA + 3-Oxoacyl-CoA  (cytosol)
   Genes: EGBHEG_13825 or EGBHEG_24725

10. Lauroyl-CoA:acetyl-CoA C-acyltransferase (rxn06510_c0), EC 2.3.1.9, 2.3.1.16
   Acetyl-CoA + Lauroyl-CoA ⇌ CoA + 3-Oxotetradecanoyl-CoA  (cytosol)
   Genes: EGBHEG_13825 or EGBHEG_24725

11. rxn07681 (rxn07681_c0), EC 2.3.1.9, 2.3.1.16
   Acetyl-CoA + OPC6-CoA ⇌ CoA + 3-Oxo-OPC8-CoA  (cytosol)
   Genes: EGBHEG_13825 or EGBHEG_24725

12. rxn07685 (rxn07685_c0), EC 2.3.1.9, 2.3.1.16
   Acetyl-CoA + OPC4-CoA ⇌ CoA + 3-Oxo-OPC6-CoA  (cytosol)
   Genes: EGBHEG_13825 or EGBHEG_24725

13. rxn07689 (rxn07689_c0), EC 2.3.1.9, 2.3.1.16
   Acetyl-CoA + (+)-7-Isojasmonic acid CoA ⇌ CoA + 3-Oxo-OPC4-CoA  (cytosol)
   Genes: EGBHEG_13825 or EGBHEG_24725

14. rxn07727 (rxn07727_c0), EC 2.3.1.9, 2.3.1.16
   Acetyl-CoA + (4Z,7Z,10Z,13Z,16Z,19Z)-Docosahexaenoyl-CoA ⇌ CoA + (6Z,9Z,12Z,15Z,18Z,21Z)-3-Oxotetracosahexa-6,9,12,15,18,21-enoyl-CoA  (cytosol)
   Genes: EGBHEG_13825 or EGBHEG_24725

15. rxn07743 (rxn07743_c0), EC 2.3.1.9, 2.3.1.16
   Acetyl-CoA + (4Z,7Z,10Z,13Z,16Z)-Docosapentaenoyl-CoA ⇌ CoA + (6Z,9Z,12Z,15Z,18Z)-3-Oxotetracosapenta-6,9,12,15,18-enoyl-CoA  (cytosol)
   Genes: EGBHEG_13825 or EGBHEG_24725

16. 7-methyl-3-oxo-6-octenoyl-CoA:acetyl-CoA C-acyltransferase (rxn07880_c0), EC 2.3.1.9, 2.3.1.16
   CoA + 7-Methyl-3-oxo-6-octenoyl-CoA ⇌ Acetyl-CoA + 5-Methylhex-4-enoyl-CoA  (cytosol)
   Genes: EGBHEG_13825 or EGBHEG_24725

17. 3-methylcrotonyl-CoA:acetyl-CoA C-acyltransferase (rxn07884_c0), EC 2.3.1.9, 2.3.1.16
   CoA + 5-Methyl-3-oxo-4-hexenoyl-CoA ⇌ H+ + Acetyl-CoA + Dimethylacryloyl-CoA  (cytosol)
   Genes: EGBHEG_13825 or EGBHEG_24725

18. acetyl-CoA C-acyltransferase, putative / 3-ketoacyl-CoA thiolase, putative (rxn03288_c0), EC 2.3.1.9, 2.3.1.16
   CoA + 3alpha,7alpha-Dihydroxy-5beta-24-oxocholestanoyl-CoA → Propionyl-CoA + Chenodeoxyglycocholoyl-CoA  (cytosol)
   Genes: EGBHEG_13825 or EGBHEG_24725

19. 3-ketoacyl-CoA thiolase (rxn08767_c0), EC 2.3.1.9, 2.3.1.16
   CoA + 3-Oxostearoyl-CoA → H+ + Acetyl-CoA + Palmitoyl-CoA  (cytosol)
   Genes: EGBHEG_13825 or EGBHEG_24725